# Cardiolipin Biosynthesis CL(18:0/22:5(7Z,10Z,13Z,16Z,19Z)/22:6(4Z,7Z,10Z,13Z,16Z,19Z)/22:6(4Z,7Z,10Z,13Z,16Z,19Z)) (SMP0069836, PW070850)

Organism: Mus musculus
Category: Metabolic

## Summary
Cardiolipin (CL) is an important component of the inner mitochondrial membrane where it constitutes about 20% of the total lipid composition. It is essential for the optimal function of numerous enzymes that are involved in mitochondrial energy metabolism (Wikipedia). Cardiolipin biosynthesis occurs mainly in the mitochondria, but there also exists an alternative synthesis route for CDP-diacylglycerol that takes place in the endoplasmic reticulum. This second route may supplement this pathway. All membrane-localized enzymes are coloured dark green in the image. First, dihydroxyacetone phosphate (or glycerone phosphate) from glycolysis is used by the cytosolic enzyme glycerol-3-phosphate dehydrogenase [NAD(+)] to synthesize sn-glycerol 3-phosphate. Second, the mitochondrial outer membrane enzyme glycerol-3-phosphate acyltransferase esterifies an acyl-group to the sn-1 position of sn-glycerol 3-phosphate to form 1-acyl-sn-glycerol 3-phosphate (lysophosphatidic acid or LPA). Third, the enzyme 1-acyl-sn-glycerol-3-phosphate acyltransferase converts LPA into phosphatidic acid (PA or 1,2-diacyl-sn-glycerol 3-phosphate) by esterifying an acyl-group to the sn-2 position of the glycerol backbone. PA is then transferred to the inner mitochondrial membrane to continue cardiolipin synthesis. Fourth, magnesium-dependent phosphatidate cytidylyltransferase catalyzes the conversion of PA into CDP-diacylglycerol. Fifth, CDP-diacylglycerol--glycerol-3-phosphate 3-phosphatidyltransferase synthesizes phosphatidylglycerophosphate (PGP). Sixth, phosphatidylglycerophosphatase and protein-tyrosine phosphatase dephosphorylates PGP to form phosphatidylglycerol (PG). Last, cardiolipin synthase catalyzes the synthesis of cardiolipin by transferring a phosphatidyl group from a second CDP-diacylglycerol to PG. It requires a divalent metal cation cofactor.

## Proteins
Glycerol-3-phosphate acyltransferase 1, mitochondrial (Gpam, Q61586); Phosphatidylglycerophosphatase and protein-tyrosine phosphatase 1 (Ptpmt1, Q66GT5); CDP-diacylglycerol--glycerol-3-phosphate 3-phosphatidyltransferase, mitochondrial (Pgs1, Q8BHF7); Phosphatidate cytidylyltransferase 2 (Cds2, Q99L43); 1-acyl-sn-glycerol-3-phosphate acyltransferase epsilon (Agpat5, Q9D1E8); Cardiolipin synthase (CMP-forming) (Crls1, Q80ZM8); Glycerol-3-phosphate dehydrogenase [NAD(+)], cytoplasmic (Gpd1, P13707)

## Metabolites
CDP-DG(18:0/22:5(7Z,10Z,13Z,16Z,19Z)); CDP-DG(22:6(4Z,7Z,10Z,13Z,16Z,19Z)/22:6(4Z,7Z,10Z,13Z,16Z,19Z)); CL(18:0/22:5(7Z,10Z,13Z,16Z,19Z)/22:6(4Z,7Z,10Z,13Z,16Z,19Z)/22:6(4Z,7Z,10Z,13Z,16Z,19Z)); Clupanodonoyl-CoA; Coenzyme A; Cytidine monophosphate; Cytidine triphosphate; Dihydroxyacetone phosphate; Glycerol 3-phosphate; Hydrogen Ion; LPA(18:0/0:0); NAD; NADH; PA(18:0/22:5(7Z,10Z,13Z,16Z,19Z)); PG(18:0/22:5(7Z,10Z,13Z,16Z,19Z)); PGP(18:0/22:5(7Z,10Z,13Z,16Z,19Z)); Phosphate; Pyrophosphate; Stearoyl-CoA; Water

## Reactions
1. NADH + Dihydroxyacetone phosphate + Hydrogen Ion => NAD + Glycerol 3-phosphate; catalysed by Glycerol-3-phosphate dehydrogenase [NAD(+)], cytoplasmic (Gpd1)
2. Stearoyl-CoA + Glycerol 3-phosphate => Coenzyme A + LPA(18:0/0:0); catalysed by Glycerol-3-phosphate acyltransferase 1, mitochondrial (Gpam)
3. Clupanodonoyl-CoA + LPA(18:0/0:0) => Coenzyme A + PA(18:0/22:5(7Z,10Z,13Z,16Z,19Z)); catalysed by 1-acyl-sn-glycerol-3-phosphate acyltransferase epsilon (Agpat5)
4. Transport: PA(18:0/22:5(7Z,10Z,13Z,16Z,19Z)) [Mitochondrial Outer Membrane] => PA(18:0/22:5(7Z,10Z,13Z,16Z,19Z)) [Mitochondrial Inner Membrane]
5. PA(18:0/22:5(7Z,10Z,13Z,16Z,19Z)) + Cytidine triphosphate => CDP-DG(18:0/22:5(7Z,10Z,13Z,16Z,19Z)) + Pyrophosphate; catalysed by Phosphatidate cytidylyltransferase 2 (Cds2); EC 2.7.7.41
6. CDP-DG(18:0/22:5(7Z,10Z,13Z,16Z,19Z)) + Glycerol 3-phosphate => Cytidine monophosphate + PGP(18:0/22:5(7Z,10Z,13Z,16Z,19Z)); catalysed by CDP-diacylglycerol--glycerol-3-phosphate 3-phosphatidyltransferase, mitochondrial (Pgs1); EC 2.7.8.5
7. Water + PGP(18:0/22:5(7Z,10Z,13Z,16Z,19Z)) => PG(18:0/22:5(7Z,10Z,13Z,16Z,19Z)) + Phosphate; catalysed by Phosphatidylglycerophosphatase and protein-tyrosine phosphatase 1 (Ptpmt1)
8. PG(18:0/22:5(7Z,10Z,13Z,16Z,19Z)) + CDP-DG(22:6(4Z,7Z,10Z,13Z,16Z,19Z)/22:6(4Z,7Z,10Z,13Z,16Z,19Z)) => Cytidine monophosphate + CL(18:0/22:5(7Z,10Z,13Z,16Z,19Z)/22:6(4Z,7Z,10Z,13Z,16Z,19Z)/22:6(4Z,7Z,10Z,13Z,16Z,19Z)); catalysed by Cardiolipin synthase (CMP-forming) (Crls1)

## Linked pathways
Glycolysis via Dihydroxyacetone phosphate